Pathway: Sulfur cycle - Chondromyces crocatus
KEGG pathway ccro01320
Organism: Chondromyces crocatus (Prokaryotes > Bacteria > Myxococcota > Chondromyces)
Projected from a reference pathway through KEGG orthologs, so not all of it need apply to this organism.
Class: Pathway map

Reactions
* Sulfate => Adenylyl sulfate. ATP + Sulfate <=> Diphosphate + Adenylyl sulfate (R00529, EC 2.7.7.4). Catalysed by sulfate adenylyltransferase subunit 1: CMC5_000800; sulfate adenylyltransferase subunit 2: cysD (CMC5_000790); sulfate adenylyltransferase: CMC5_032980.
* Adenylyl sulfate => 3'-Phosphoadenylyl sulfate. ATP + Adenylyl sulfate <=> ADP + 3'-Phosphoadenylyl sulfate (R00509, EC 2.7.1.25). Catalysed by 3'-phosphoadenosine 5'-phosphosulfate synthase: CMC5_032980.
* 3'-Phosphoadenylyl sulfate => Sulfite. Thioredoxin + 3'-Phosphoadenylyl sulfate <=> Thioredoxin disulfide + Sulfite + Adenosine 3',5'-bisphosphate (R02021, EC 1.8.4.8). Catalysed by phosphoadenosine phosphosulfate reductase: cysH (CMC5_005080).
* Hydrogen sulfide => L-Cysteine. O-Acetyl-L-serine + Hydrogen sulfide <=> L-Cysteine + Acetate (R00897, EC 2.5.1.47). Catalysed by cysteine synthase: cysM (CMC5_021880), cysM (CMC5_032100), cysM (CMC5_032690), cysM (CMC5_032920).

Other genes on the map
* CMC5_053420: quinol oxidase [K05908; EC 1.8.5.2]

Modules complete in this genome
* Cysteine biosynthesis, serine => cysteine (M00021)
